Bacterial secretion system - Dolichospermum sp. DET69
KEGG pathway dot03070
Organism: Dolichospermum sp. DET69 (Prokaryotes > Bacteria > Cyanobacteriota > Dolichospermum)
Genes are placed on KEGG's reference pathway by orthology. The organism may not use every step.
Only part of this genome's gene assignments is listed here.
Class: Environmental Information Processing > Membrane transport

[Genes]
- secA (EZY12_05245): preprotein translocase subunit SecA [K03070; EC 7.4.2.8]
- secE (EZY12_07605): preprotein translocase subunit SecE [K03073]
- secF (EZY12_23785): preprotein translocase subunit SecF [K03074]
- secG (EZY12_11655): preprotein translocase subunit SecG [K03075]
- secY (EZY12_11085): preprotein translocase subunit SecY [K03076]
- ffh (EZY12_00270): signal recognition particle subunit SRP54 [K03106; EC 3.6.5.4]
- ftsY (EZY12_12810): fused signal recognition particle receptor [K03110]
- tatC (EZY12_20805): sec-independent protein translocase protein TatC [K03118]
- yidC (EZY12_04155): YidC/Oxa1 family membrane protein insertase [K03217]
